One subsystem of 1095771.0 (lanl/friendlyNets), a genome-scale metabolic model of Ruminococcus sp. JC304: 5 reactions and 7 genes.
The model file names no subsystems; reactions are grouped by the subsystem or pathway that their identifiers have in BiGG, VMH, KEGG or MetaCyc, so a group may be only a fragment of its pathway.

1. oxaloacetate carboxy-lyase (pyruvate-forming), EC 1.1.1.38, 1.1.1.40, 4.1.1.112
   Oxaloacetate + H+ → CO2 + Pyruvate  (cytosol)
   Genes: MCR5730408.1

2. ATP:pyruvate,phosphate phosphotransferase, EC 2.7.9.1
   ATP + Phosphate + Pyruvate → PPi + AMP + Phosphoenolpyruvate + 2 H+  (cytosol)
   Genes: MCR5729598.1

3. Acetyl phosphate phosphohydrolase, EC 3.6.1.7
   H2O + Acetylphosphate → Phosphate + Acetate + H+  (cytosol)
   Genes: MCR5729492.1

4. (S)-Malate:NADP+ oxidoreductase(oxaloacetate-decarboxylating), EC 1.1.1.40
   NADP + L-Malate → NADPH + CO2 + Pyruvate  (cytosol)
   Genes: MCR5729038.1

5. Acetyl-CoA:formate C-acetyltransferase, EC 2.3.1.54
   Acetyl-CoA + Formate → CoA + Pyruvate  (cytosol)
   Genes: MCR5730774.1 or MCR5730368.1 or MCR5730370.1

Subsystem: Pyruvate metabolism